A KEGG organism pathway
Organism: Halomonas sp. MS1 (Prokaryotes > Bacteria > other Gammaproteobacteria > Halomonas)
Projected from a reference pathway through KEGG orthologs, so not all of it need apply to this organism.
Only part of this genome's gene assignments is listed here.

Reaction sequence 1 (genes listed for only part of it)
(1) alpha-D-Glucose => alpha-D-Glucose 6-phosphate. ATP + alpha-D-Glucose <=> ADP + alpha-D-Glucose 6-phosphate (R01786, EC 2.7.1.2). Catalysed by glucokinase: glk (NF683_14600).
(2) alpha-D-Glucose 6-phosphate <=> D-Fructose 6-phosphate (R13199, EC 5.3.1.9). Catalysed by glucose-6-phosphate isomerase: pgi (NF683_14405), pgi (NF683_19970).
(3) D-Fructose 6-phosphate => D-Fructose 1,6-bisphosphate. Reaction R00756 or R05805.
(4) D-Fructose 1,6-bisphosphate <=> Glycerone phosphate + D-Glyceraldehyde 3-phosphate (R01068, EC 4.1.2.13). Catalysed by fructose-bisphosphate aldolase, class II: fba (NF683_07400).
(5) Glycerone phosphate <=> D-Glyceraldehyde 3-phosphate. D-Glyceraldehyde 3-phosphate <=> Glycerone phosphate (R01015, EC 5.3.1.1). Catalysed by triosephosphate isomerase (TIM): tpiA (NF683_08880).
(6) D-Glyceraldehyde 3-phosphate <=> 3-Phospho-D-glyceroyl phosphate. D-Glyceraldehyde 3-phosphate + Orthophosphate + NAD+ <=> 3-Phospho-D-glyceroyl phosphate + NADH + H+ (R01061, EC 1.2.1.12). Catalysed by glyceraldehyde 3-phosphate dehydrogenase (phosphorylating): gap (NF683_14440).
(7) 3-Phospho-D-glyceroyl phosphate <=> 3-Phospho-D-glycerate. Reaction R01512.
(8) 3-Phospho-D-glycerate <=> 2-Phospho-D-glycerate. 2-Phospho-D-glycerate <=> 3-Phospho-D-glycerate (R01518, EC 5.4.2.12). Catalysed by 2,3-bisphosphoglycerate-independent phosphoglycerate mutase: gpmI (NF683_07310).
(9) 2-Phospho-D-glycerate <=> Phosphoenolpyruvate. 2-Phospho-D-glycerate <=> Phosphoenolpyruvate + H2O (R00658, EC 4.2.1.11). Catalysed by enolase 1/2/3: eno (NF683_10895).
(10) Phosphoenolpyruvate => Pyruvate. ATP + Pyruvate <=> ADP + Phosphoenolpyruvate (R00200, EC 2.7.1.40). Catalysed by pyruvate kinase: pyk (NF683_02530), pyk (NF683_14435).

Reaction sequence 2
(1) Pyruvate + Thiamin diphosphate => 2-(alpha-Hydroxyethyl)thiamine diphosphate. Pyruvate + Thiamin diphosphate <=> 2-(alpha-Hydroxyethyl)thiamine diphosphate + CO2 (R00014, EC 1.2.4.1). Catalysed by pyruvate dehydrogenase E1 component: aceE (NF683_02805), aceE (NF683_14360).
(2) 2-(alpha-Hydroxyethyl)thiamine diphosphate + Enzyme N6-(lipoyl)lysine <=> [Dihydrolipoyllysine-residue acetyltransferase] S-acetyldihydrolipoyllysine + Thiamin diphosphate (R03270, EC 1.2.4.1). Catalysed by pyruvate dehydrogenase E1 component: aceE.
(3) [Dihydrolipoyllysine-residue acetyltransferase] S-acetyldihydrolipoyllysine <=> Acetyl-CoA + Enzyme N6-(dihydrolipoyl)lysine. Acetyl-CoA + Enzyme N6-(dihydrolipoyl)lysine <=> CoA + [Dihydrolipoyllysine-residue acetyltransferase] S-acetyldihydrolipoyllysine (R02569, EC 2.3.1.12). Catalysed by pyruvate dehydrogenase E2 component (dihydrolipoyllysine-residue acetyltransferase): aceF (NF683_02800), aceF (NF683_14355).
Alternative to steps 1-3: Pyruvate => Acetyl-CoA. Pyruvate + CoA + NAD+ <=> Acetyl-CoA + CO2 + NADH + H+ (R00209, EC 1.2.1.104). Catalysed by pyruvate dehydrogenase E1 component: aceE; dihydrolipoyl dehydrogenase: lpdA (NF683_12755); pyruvate dehydrogenase E2 component (dihydrolipoyllysine-residue acetyltransferase): aceF.
(4) Enzyme N6-(dihydrolipoyl)lysine <=> Enzyme N6-(lipoyl)lysine. Enzyme N6-(dihydrolipoyl)lysine + NAD+ <=> Enzyme N6-(lipoyl)lysine + NADH + H+ (R07618, EC 1.8.1.4). Catalysed by dihydrolipoyl dehydrogenase: lpdA.

Further reactions
beta-D-Glucose => beta-D-Glucose 6-phosphate. ATP + beta-D-Glucose <=> ADP + beta-D-Glucose 6-phosphate (R01600, EC 2.7.1.2). Catalysed by glucokinase: glk.
alpha-D-Glucose 6-phosphate <=> beta-D-Glucose 6-phosphate (R02739, EC 5.1.3.15, 5.3.1.9). Catalysed by glucose-6-phosphate 1-epimerase: NF683_12890; glucose-6-phosphate isomerase: pgi.
alpha-D-Glucose 6-phosphate <=> beta-D-Fructose 6-phosphate (R02740, EC 5.3.1.9). Catalysed by glucose-6-phosphate isomerase: pgi.
Pyruvate <=> Phosphoenolpyruvate. ATP + Pyruvate + H2O <=> AMP + Phosphoenolpyruvate + Orthophosphate (R00199, EC 2.7.9.2). Catalysed by pyruvate, water dikinase: ppsA (NF683_16305).
Acetate => Acetyl-CoA. ATP + Acetate + CoA <=> AMP + Diphosphate + Acetyl-CoA (R00235, EC 6.2.1.1). Catalysed by acetyl-CoA synthetase: acs (NF683_02765), NF683_13995.
Ethanol <=> Acetaldehyde. Ethanol + NAD+ <=> Acetaldehyde + NADH + H+ (R00754, EC 1.1.1.1). Catalysed by alcohol dehydrogenase, propanol-preferring: adhP (NF683_02435).
D-Glucose 1-phosphate <=> alpha-D-Glucose 6-phosphate (R00959, EC 5.4.2.2). Catalysed by phosphoglucomutase: pgm (NF683_20625).

This pathway is Glycolysis / Gluconeogenesis - Halomonas sp. MS1.
KEGG pathway hams00010
Class: Metabolism > Carbohydrate metabolism

Modules complete in this genome
Glycolysis, core module involving three-carbon compounds (M00002)
Glycolysis (Embden-Meyerhof pathway), glucose => pyruvate (M00001)
Pyruvate oxidation, pyruvate => acetyl-CoA (M00307)
